Taurine and hypotaurine metabolism in Enterococcus casseliflavus EC20
Subsystem of Path2Models BMID000000142400, a genome-scale metabolic model of Enterococcus casseliflavus EC20. It holds 6 reactions and 8 genes.
The model assigns no subsystems; reactions are grouped by the KEGG pathway of their KEGG reaction, so a group may be only a fragment of its pathway. Arrows are two-way because the pipeline did not curate directions.

reaction | equation | compartment | EC | gene rule | PMID
MNXR621_i: L-Alanine:NAD+ oxidoreductase (deaminating) | H2O + L-alanine zwitterion + NAD(+) <-> H(+) + NADH(2-) + NH4(+) + pyruvate | intracellular | 1.4.1.1 | ECBG_02706 or ECBG_02121 | -
MNXR32818_i: L-glutamate:NAD+ oxidoreductase (deaminating) | H2O + NAD(+) + L-glutamate <-> H(+) + NADH(2-) + NH4(+) + 2-oxoglutarate | intracellular | 1.4.1.2, 1.4.1.3, 1.4.1.4 | ECBG_02928 or ECBG_02843 or ECBG_02844 | -
MNXR4502_i: acetyl-CoA:phosphate acetyltransferase | CoA + acetyl phosphate(2-) <-> acetyl-CoA(4-) + phosphate | intracellular | 2.3.1.8 | ECBG_02678 | -
MNXR3211_i: 3-Sulfo-L-alanine carboxy-lyase (taurine-forming) | H(+) + L-cysteate(1-) <-> CO(2) + taurine | intracellular | 4.1.1.-, 4.1.1.15, 4.1.1.29 | ECBG_03079 | -
MNXR215_i: 3-Sulfino-L-alanine carboxy-lyase | H(+) + 3-sulfino-L-alanine <-> CO(2) + hypotaurine zwitterion | intracellular | 4.1.1.15, 4.1.1.29 | ECBG_03079 | -
MNXR390_i: ATP:acetate phosphotransferase | acetyl phosphate(2-) + ADP <-> acetate + ATP | intracellular | 2.7.2.1, 2.7.2.15 | ECBG_02292 | -